Cardiolipin Biosynthesis CL(18:0/18:2(9Z,12Z)/22:6(4Z,7Z,10Z,13Z,16Z,19Z)/22:5(7Z,10Z,13Z,16Z,19Z)) (SMP0650700)

Organism: Rattus norvegicus
Category: Metabolite Pathway / Metabolic

Summary
Cardiolipin (CL) is an important component of the inner mitochondrial membrane where it constitutes about 20% of the total lipid composition. It is essential for the optimal function of numerous enzymes that are involved in mitochondrial energy metabolism (Wikipedia). Cardiolipin biosynthesis occurs mainly in the mitochondria, but there also exists an alternative synthesis route for CDP-diacylglycerol that takes place in the endoplasmic reticulum. This second route may supplement this pathway. All membrane-localized enzymes are coloured dark green in the image. First, dihydroxyacetone phosphate (or glycerone phosphate) from glycolysis is used by the cytosolic enzyme glycerol-3-phosphate dehydrogenase [NAD(+)] to synthesize sn-glycerol 3-phosphate. Second, the mitochondrial outer membrane enzyme glycerol-3-phosphate acyltransferase esterifies an acyl-group to the sn-1 position of sn-glycerol 3-phosphate to form 1-acyl-sn-glycerol 3-phosphate (lysophosphatidic acid or LPA). Third, the enzyme 1-acyl-sn-glycerol-3-phosphate acyltransferase converts LPA into phosphatidic acid (PA or 1,2-diacyl-sn-glycerol 3-phosphate) by esterifying an acyl-group to the sn-2 position of the glycerol backbone. PA is then transferred to the inner mitochondrial membrane to continue cardiolipin synthesis. Fourth, magnesium-dependent phosphatidate cytidylyltransferase catalyzes the conversion of PA into CDP-diacylglycerol. Fifth, CDP-diacylglycerol--glycerol-3-phosphate 3-phosphatidyltransferase synthesizes phosphatidylglycerophosphate (PGP). Sixth, phosphatidylglycerophosphatase and protein-tyrosine phosphatase dephosphorylates PGP to form phosphatidylglycerol (PG). Last, cardiolipin synthase catalyzes the synthesis of cardiolipin by transferring a phosphatidyl group from a second CDP-diacylglycerol to PG. It requires a divalent metal cation cofactor.

References
PMID 15057822, PMID 22673903, PMID 15489334, PMID 15632090